Aminosugar metabolism in Fusobacterium russii ATCC 25533
Subsystem of AGORA 1.03 Fusobacterium russii ATCC 25533, a genome-scale metabolic model of Fusobacterium russii ATCC 25533. It holds 15 reactions and 14 genes.

- CDPglucose → CDP-4-dehydro-6-deoxy-D-glucose + Water in the cytosol. CDPglucose 4,6-hydro-lyase, encoded by g.31680.CDS.99.
- N-Acetyl-D-glucosamine 1-phosphate + proton + UTP → Diphosphate + UDP-N-acetyl-alpha-D-glucosamine(2-) in the cytosol. UDP-N-Acetylglucosamine Diphosphorylase (EC 2.7.7.23), encoded by 1278306.3.peg.1256.
- UDP-N-acetyl-alpha-D-glucosamine(2-) ⇌ UDP-N-acetyl-D-mannosamine in the cytosol. UDP-N-acetylglucosamine 2-epimerase (EC 5.1.3.14), encoded by g.31680.CDS.1698.
- Water + UDP-N-acetyl-alpha-D-glucosamine(2-) ⇌ N-acetyl-D-mannosamine + proton + UDP in the cytosol. UDP-N-acetyl-D-glucosamine 2-epimerase (Hydrolysis) (EC 3.2.1.183, 5.1.3.14, 5.1.3.7), encoded by g.31680.CDS.1698.
- N-acetyl-D-mannosamine + Water + Phosphoenolpyruvate → N-acetylneuraminate + hydrogenphosphate in the cytosol. N-acetylneuraminate synthase, encoded by g.31680.CDS.1723.
- N-acetylneuraminate → N-acetyl-D-mannosamine + pyruvate in the cytosol. N-Acetylneuraminate lyase (EC 4.1.3.3), encoded by g.31680.CDS.1345 or g.31680.CDS.1345.
- N-acetyl-D-mannosamine + ATP → N-acetyl-D-mannosamine 6-phosphate(2-) + ADP + proton in the cytosol. N-Acetyl-D-Mannosamine Kinase (EC 2.7.1.60), encoded by g.31680.CDS.1578.
- N-acetyl-D-mannosamine 6-phosphate(2-) ⇌ N-acetyl-D-glucosamine 6-phosphate(2-) in the cytosol. N-acetylmannosamine 6-phosphate epimerase (EC 5.1.3.9), encoded by g.31680.CDS.963.
- N-acetyl-D-glucosamine 6-phosphate(2-) + Water → acetate + D-Glucosamine 6-phosphate in the cytosol. N-Acetylglucosamine-6-Phosphate Deacetylase (EC 3.5.1.25), encoded by g.31680.CDS.116.
- D-Glucosamine 6-phosphate + Water → D-Fructose 6-phosphate + Ammonium in the cytosol. Glucosamine-6-Phosphate Deaminase (EC 3.5.99.6), encoded by g.31680.CDS.494.
- D-Fructose 6-phosphate + L-glutamine → D-Glucosamine 6-phosphate + L-glutamate(1-) in the cytosol. Glutamine-Fructose-6-Phosphate Transaminase (EC 2.6.1.16), encoded by 1278306.3.peg.1325.
- N-acetylneuraminate + CTP → CMP-N-acetyl-beta-neuraminate(2-) + Diphosphate in the cytosol. CMP Sialic Acid Synthase, encoded by g.31680.CDS.1513.
- UDP-N-acetyl-alpha-D-glucosamine(2-) ⇌ UDP-N-acetyl-D-galactosamine(2-) in the cytosol. UDP-N-Acetylglucosamine 4-Epimerase (EC 5.1.3.2, 5.1.3.7), encoded by g.31680.CDS.1240.
- (R)-3-Hydroxytetradecanoyl-[acyl-carrier protein] + UDP-N-acetyl-alpha-D-glucosamine(2-) ⇌ acyl carrier protein + UDP-3-O-(3-hydroxytetradecanoyl)-N-acetylglucosamine in the cytosol. UDP-N-acetylglucosamine acyltransferase (EC 2.3.1.129), encoded by g.31680.CDS.1537.
- Phosphoenolpyruvate + UDP-N-acetyl-alpha-D-glucosamine(2-) ⇌ hydrogenphosphate + UDP-N-acetyl-3-O-(1-carboxyvinyl)-D-glucosamine in the cytosol. UDP-N-acetylglucosamine 1-carboxyvinyltransferase (EC 2.5.1.7), encoded by g.31680.CDS.886.